One subsystem of blankName (bsc-life/mteapy), a genome-scale metabolic model of Homo sapiens: 34 reactions and 47 genes.

- acetaldehyde + H2O + NAD+ → acetate + 2 H+ + NADH in the cytosol. Acetaldehyde:NAD+ oxidoreductase (EC 1.2.1.4, 1.2.1.5), encoded by ALDH3B1 or ALDH3A1 or ALDH3B2 or ALDH1A3. PMID 11790142, 2060039, 2549038, 4387261, 8155713, 8328987. Rhea 25295, 25294; KEGG R00710; MetaNetX MNXR95749.
- malate + NAD+ → CO2 + NADH + pyruvate in the mitochondria. (S)-malate:NAD+ oxidoreductase (decarboxylating) (EC 1.1.1.38, 1.1.1.39), encoded by ME2 or ME3. PMID 15989682, 16171388, 4407365, 4778267, 7757881, 8106447. Rhea 12653; KEGG R00214; MetaNetX MNXR101446.
- ATP + HCO3- + pyruvate → ADP + H+ + OAA + Pi in the mitochondria. Pyruvate:carbon-dioxide ligase (ADP-forming) (EC 6.4.1.1), encoded by PC. PMID 12437512, 7918683. Rhea 20845, 20844; KEGG R00344; MetaNetX MNXR102391.
- GTP + OAA → CO2 + GDP + PEP in the mitochondria. GTP:oxaloacetate carboxy-lyase (adding GTP (EC 4.1.1.32), encoded by PCK2. PMID 11851336, 14505680, 728402, 8325643, 8645161. Rhea 10389, 10388; KEGG R00431; MetaNetX MNXR102487.
- H+ + NADH + pyruvate ⇌ L-lactate + NAD+ in the mitochondria. (S)-Lactate:NAD+ oxidoreductase (EC 1.1.1.27), encoded by LDHB or LDHAL6B. PMID 12042361, 17045662, 7449128, 9927705, 18253497. Rhea 23444; KEGG R00703; MetaNetX MNXR101040.
- malate + NADP+ → CO2 + NADPH + pyruvate in the cytosol. (S)-Malate:NADP+ oxidoreductase(oxaloacetate-decarboxylating) (EC 1.1.1.38, 1.1.1.40), encoded by RWDD2A or ME1. PMID 15989682, 16171388, 1935931, 4407365, 4778267, 7757881, 8106447. Rhea 18253; KEGG R00216; MetaNetX MNXR101443.
- D-lactate + NAD+ ⇌ H+ + NADH + pyruvate in the cytosol. (R)-Lactate:NAD+ oxidoreductase (EC 1.1.2.4), encoded by LDHD. Rhea 16369; KEGG R00704; MetaNetX MNXR101037.
- malate + NADP+ → CO2 + NADPH + pyruvate in the mitochondria. (S)-Malate:NADP+ oxidoreductase(oxaloacetate-decarboxylating) (EC 1.1.1.38, 1.1.1.40), encoded by ME2 or ME3. PMID 15989682, 16171388, 1935931, 4407365, 4778267, 7757881, 8106447. Rhea 18253; KEGG R00216; MetaNetX MNXR101443.
- acetyl-CoA + H2O → acetate + CoA + H+ in the cytosol. Acetyl-CoA hydrolase (EC 3.1.2.1), encoded by ACOT12. PMID 11322891, 12545200, 16951743, 34392, 6151837, 7696329. Rhea 20290, 20289; KEGG R00227; MetaNetX MNXR95363.
- acetyl-CoA + H2O → acetate + CoA + H+ in the mitochondria. Acetyl-CoA hydrolase (EC 3.1.2.1), encoded by ACOT12. PMID 11322891, 12545200, 16951743, 34392, 6151837, 7696329. Rhea 20290, 20289; KEGG R00227; MetaNetX MNXR95363.
- GTP + OAA → CO2 + GDP + PEP in the cytosol. GTP:oxaloacetate carboxy-lyase (adding GTP (EC 4.1.1.32), encoded by PCK1. PMID 11851336, 14505680, 728402, 8325643, 8645161. Rhea 10389, 10388; KEGG R00431; MetaNetX MNXR102487.
- CDP + H+ + PEP → CTP + pyruvate in the cytosol. CTP:pyruvate 2-O-phosphotransferase (EC 2.7.1.40), encoded by PKM or PKLR. PMID 1009117, 7154942. Rhea 56954, 56952; KEGG R00572; MetaNetX MNXR103373.
- acetone + H+ + NADPH + O2 → H2O + hydroxyacetone + NADP+ in the cytosol. MAR08498, encoded by CYP2E1. MetaNetX MNXR95423.
- H+ + hydroxyacetone + NADPH + O2 → 2 H2O + methylglyoxal + NADP+ in the cytosol. MAR08499, encoded by CYP2E1. MetaNetX MNXR95422.
- GSH + methylglyoxal → (R)-S-lactoylglutathione in the cytosol. (R)-S-Lactoylglutathione methylglyoxal-lyase (isomerizing) (EC 4.4.1.5), encoded by GLO1 or GLOD4. Rhea 19071, 19069; KEGG R02530; MetaNetX MNXR100355.
- (R)-S-lactoylglutathione + H2O → D-lactate + GSH + H+ in the cytosol. (R)-S-Lactoylglutathione hydrolase (EC 3.1.2.6), encoded by HAGH or HAGHL. Rhea 25245; KEGG R01736; MetaNetX MNXR100353.
- D-lactate [cytosol] + 2 ferricytochrome C [mitochondria] → 2 ferrocytochrome C [mitochondria] + 2 H+ [cytosol] + pyruvate [cytosol]. (R)-Lactate:ferricytochrome-c 2-oxidoreductase (EC 1.1.2.4), encoded by LDHD or CYB5D1. Rhea 13521; KEGG R00197; MetaNetX MNXR106428.
- (R)-S-lactoylglutathione + H+ + NADH ⇌ D-lactaldehyde + GSH + NAD+ in the cytosol. (R)-Lactaldehyde:NAD+ oxidoreductase (glutathione-formylating) (EC 1.1.1.1), encoded by ADHFE1 or ADH6 or ADH1A or ADH7 or ADH1B or ADH5 or ADH4 or ADH1C. KEGG R03082; MetaNetX MNXR101009.
- D-lactaldehyde + H2O + NAD+ → D-lactate + 2 H+ + NADH in the cytosol. (R)-Lactaldehyde:NAD+ 2-oxidoreductase (EC 1.2.1.3), encoded by ALDH3A2 or ALDH2 or ALDH1B1 or ALDH9A1 or ALDH7A1. KEGG R01735; MetaNetX MNXR101019.
- D-lactaldehyde + H+ + NADPH → NADP+ + propane-1,2-diol in the cytosol. MAR08509 (EC 1.1.1.21, 1.1.1.2), encoded by AKR7A2 or AKR1B1 or AKR1A1. MetaNetX MNXR103108.
- NAD+ + propane-1,2-diol → D-lactaldehyde + H+ + NADH in the cytosol. MAR08507, encoded by ADHFE1 or ADH6 or PTGR3 [ZADH2] or ADH1A or ADH7 or ADH1B or ADH5 or ADH4 or ADH1C. MetaNetX MNXR95713.
- NAD+ + propane-1,2-diol → H+ + lactaldehyde + NADH in the cytosol. MAR08508, encoded by ADHFE1 or ADH6 or PTGR3 [ZADH2] or ADH1A or ADH7 or ADH1B or ADH5 or ADH4 or ADH1C. MetaNetX MNXR95714.
- H+ + lactaldehyde + NADPH → NADP+ + propane-1,2-diol in the cytosol. Propane-1,2-diol:NADP+ 1-oxidoreductase (EC 1.1.1.21), encoded by AKR1B1 or AKR1B10. KEGG R02577; MetaNetX MNXR107414.
- H2O + lactaldehyde + NAD+ → 2 H+ + L-lactate + NADH in the cytosol. MAR08503 (EC 1.2.1.4, 1.2.1.5), encoded by ALDH3B1 or ALDH3A2 or ALDH3A1 or ALDH3B2 or ALDH9A1 or ALDH7A1 or ALDH1A3. MetaNetX MNXR101018.
- 2 ferricytochrome C [mitochondria] + L-lactate [cytosol] → 2 ferrocytochrome C [mitochondria] + 2 H+ [cytosol] + pyruvate [cytosol]. (S)-Lactate:ferricytochrome-c 2-oxidoreductase (EC 1.1.2.4), encoded by LDHD or CYB5D1. Rhea 19909; KEGG R00196.
- H+ + methylglyoxal + NADH → lactaldehyde + NAD+ in the cytosol. Lactaldehyde:NAD+ 1-oxidoreductase (EC 1.1.1.21), encoded by AKR1B1 or AKR1B10. KEGG R02531; MetaNetX MNXR95715.
- H+ + methylglyoxal + NADPH → hydroxyacetone + NADP+ in the cytosol. MAR08497 (EC 1.1.1.21, 1.1.1.2), encoded by AKR7A2 or AKR1B1 or AKR1A1. Rhea 27988, 27986; KEGG R02528; MetaNetX MNXR95788.
- H+ + hydroxyacetone + NADPH → NADP+ + propane-1,2-diol in the cytosol. MAR08500 (EC 1.1.1.21, 1.1.1.2), encoded by AKR7A2 or AKR1B1 or AKR1A1. MetaNetX MNXR95789.
- H+ + methylglyoxal + NADPH → D-lactaldehyde + NADP+ in the cytosol. MAR08501 (EC 1.1.1.79, 1.1.1.81), encoded by GRHPR. MetaNetX MNXR101007.
- H2O + lactaldehyde + NAD+ → 2 H+ + L-lactate + NADH in the mitochondria. MAR08506 (EC 1.2.1.3), encoded by ALDH3A2 or ALDH2 or ALDH1B1 or ALDH9A1 or ALDH7A1. MetaNetX MNXR101018.
- (R)-S-lactoylglutathione + H2O → D-lactate + GSH + H+ in the mitochondria. (R)-S-Lactoylglutathione hydrolase (EC 3.1.2.6), encoded by HAGH or HAGHL. Rhea 25245; KEGG R01736; MetaNetX MNXR100353.
- DHAP → methylglyoxal + Pi in the cytosol. glycerone-phosphate phosphate-lyase (methylglyoxal-forming), encoded by AUH. Rhea 17938, 17937; KEGG R01016; MetaNetX MNXR101551.
- D-glyceraldehyde 3-phosphate → methylglyoxal + Pi in the cytosol. glycerone-phosphate phosphate-lyase (methylglyoxal-forming) (EC 4.2.3.3), no gene assigned. Rhea 17937; KEGG R01016; MetaNetX MNXR101551, MNXR101552.
- H2O + NAD+ + D-lactaldehyde → D-lactate + 2 H+ + NADH in the mitochondria. Lactaldehyde Dehydrogenase, Mitochondrial (EC 1.2.1.3), encoded by ALDH18A1 or ALDH2 or ALDH5A1 or ALDH6A1 or ALDH1B1 or ALDH4A1. PMID 15987839, 2296157, 6487654. MetaNetX MNXR101019.

Genes: ALDH3B1, ALDH3A1, ALDH3B2, ALDH1A3, GLO1, GLOD4, AKR1B1, AKR1B10, HAGH, HAGHL, LDHD, CYB5D1, ME2, ME3, RWDD2A, ME1, ACOT12, PCK1, PCK2, PC, PKM, PKLR, AKR7A2, AKR1A1, CYP2E1, GRHPR, ADHFE1, ADH6, ADH1A, ADH7, ADH1B, ADH5, ADH4, ADH1C, ALDH3A2, ALDH9A1, ALDH7A1, ALDH2, ALDH1B1, PTGR3, AUH, LDHB, LDHAL6B, ALDH18A1, ALDH5A1, ALDH6A1, ALDH4A1

Subsystem: Pyruvate metabolism